Path2Models BMID000000140276: Lipoic acid metabolism
Organism: Parabacteroides distasonis (strain ATCC 8503 / DSM 20701 / NCTC 11152)
6 reactions and 4 genes.
The model assigns no subsystems; reactions are grouped by the KEGG pathway of their KEGG reaction, so a group may be only a fragment of its pathway. Arrows are two-way because the pipeline did not curate directions.

reaction | equation | compartment | EC | gene rule | PMID
MNXR60509_i: R07771 | AMP + a [lipoyl-carrier protein] N6-lipoyl-L-lysine <-> lipoyl-AMP(1-) + apoprotein | intracellular | 2.7.7.63 | BDI_0689 | -
MNXR8719_i: ATP:lipoate adenylyltransferase | H(+) + lipoate + ATP <-> diphosphate(3-) + lipoyl-AMP(1-) | intracellular | 2.7.7.63 | BDI_0689 or MetaCyc_GCNH_688_MONOMER | -
MNXR60508_i: lipoyl-[acp]:protein N6-lipoyltransferase | holo-[acyl-carrier protein] + a [lipoyl-carrier protein] N6-lipoyl-L-lysine <-> Lipoyl-[acp] + apoprotein | intracellular | 2.3.1.181 | BDI_0529 | -
MNXR60507_i: octanoyl-[acp]:sulfur sulfurtransferase | 2 5'-deoxyadenosine + 2 L-methionine zwitterion + Lipoyl-[acp] <-> 2 S-adenosyl-L-methionine + 2 a sulfur acceptor + octanoyl-[acyl-carrier protein] | intracellular | 2.8.1.8 | BDI_2192 | -
MNXR60506_i: protein N6-(octanoyl)lysine:sulfur sulfurtransferase | 2 5'-deoxyadenosine + 2 L-methionine zwitterion + a [lipoyl-carrier protein] N6-lipoyl-L-lysine <-> 2 S-adenosyl-L-methionine + Protein N6-(octanoyl)lysine + 2 a sulfur acceptor | intracellular | 2.8.1.8 | BDI_2192 | -
MNXR48828_i: octanoyl-[acp]:protein N6-octanoyltransferase | apoprotein + octanoyl-[acyl-carrier protein] <-> Protein N6-(octanoyl)lysine + holo-[acyl-carrier protein] | intracellular | 2.3.1.181 | BDI_0529 | -